ABC transporters - Wolbachia endosymbiont of Drosophila ananassae
KEGG pathway wea02010
Organism: Wolbachia endosymbiont of Drosophila ananassae (Prokaryotes > Bacteria > Alphaproteobacteria > Wolbachia)
Projected from a reference pathway through KEGG orthologs, so not all of it need apply to this organism.
Class: Environmental Information Processing > Membrane transport

Interactions and regulation (reference wiring, genes placed by orthology):
  Key: -> activation, -| inhibition, => induced expression, =| repressed expression, --- binding, -+- dissociation, ..> indirect effect, -/- lost interaction, ... state change.
  Orthophosphate is linked to the complex of pstB + pstA + pstC + EA652_0419 [pstS] (relation type not given)
  Fe3+ is linked to the complex of EA652_0094 [afuC] + EA652_1052 [afuB] + EA652_0845 [afuA] (relation type not given)
  Lipoprotein is linked to the complex of EA652_0703 [lolD] + EA652_1197 [lolC_E_F] (relation type not given)
  Heme is linked to the complex of ccmA + EA652_1265 [ccmB] + ccmC (relation type not given)
  Phospholipid is linked to the complex of EA652_0935 [mlaF] + EA652_1085 [mlaC] + EA652_1275 [mlaD] (relation type not given)
  Zinc cation is linked to the complex of EA652_0885 [znuC] + EA652_0432 [znuB] + EA652_0884 [znuA] (relation type not given)
  Biotin is linked to EA652_1176 [bioY] (relation type not given)
  Biotin is linked to EA652_1176 [bioY] (relation type not given)

Genes:
  EA652_0845: bacterial extracellular solute-binding family protein [K02012]
  EA652_1052: binding-protein-dependent transport system inner membrane component family protein [K02011]
  EA652_0094: ABC transporter family protein [K02010; EC 7.2.2.7]
  EA652_1085: toluene tolerance, Ttg2 family protein [K07323]
  EA652_1275: mce related family protein [K02067]
  EA652_0935: ABC transporter family protein [K02065]
  EA652_0419: PBP superfamily domain protein [K02040]
  pstC (EA652_0182): phosphate ABC transporter, permease protein PstC [K02037]
  pstA (EA652_0970): phosphate ABC transporter, permease protein PstA [K02038]
  pstB (EA652_0427): phosphate ABC transporter, ATP-binding protein [K02036; EC 7.3.2.1]
  EA652_0884: periplasmic solute binding family protein [K09815]
  EA652_0432: ABC 3 transport family protein [K09816]
  EA652_0885: ABC transporter family protein [K09817; EC 7.2.2.20]
  EA652_1176: bioY family protein [K03523]
  EA652_1197: liporeleasing system, transmembrane, LolC/E family protein [K09808]
  EA652_0703: ABC transporter family protein [K09810; EC 7.6.2.-]
  ccmC (EA652_0454): heme exporter CcmC family protein [K02195]
  EA652_1265: ccmB family protein [K02194]
  ccmA (EA652_0330): heme ABC exporter, ATP-binding protein CcmA [K02193; EC 7.6.2.5]
  EA652_0597: type I secretion system ATPase family protein [K12536]
